A KEGG organism pathway
Organism: Neotabrizicola shimadae (Prokaryotes > Bacteria > Alphaproteobacteria > Neotabrizicola) (part 3 of 8)
The steps and any description are KEGG's general ones. This genome's genes are matched to them by orthology.

## Reaction sequence 40
1) L-Glutamate <=> L-Glutamyl 5-phosphate. ATP + L-Glutamate <=> ADP + L-Glutamyl 5-phosphate (R00239, EC 2.7.2.11). Catalysed by glutamate 5-kinase: JO391_01830.
2) L-Glutamyl 5-phosphate <=> L-Glutamate 5-semialdehyde. L-Glutamate 5-semialdehyde + Orthophosphate + NADP+ <=> L-Glutamyl 5-phosphate + NADPH + H+ (R03313, EC 1.2.1.41). Catalysed by glutamate-5-semialdehyde dehydrogenase: JO391_11145.
3) L-Glutamate 5-semialdehyde <=> (S)-1-Pyrroline-5-carboxylate. L-Glutamate 5-semialdehyde <=> (S)-1-Pyrroline-5-carboxylate + H2O (R03314). Non-enzymatic.
4) (S)-1-Pyrroline-5-carboxylate <=> L-Proline. L-Proline + NADP+ <=> (S)-1-Pyrroline-5-carboxylate + NADPH + H+ (R01251, EC 1.5.1.2). Catalysed by pyrroline-5-carboxylate reductase: JO391_03050.

## Reaction sequence 41
1) Choline <=> Betaine aldehyde. Choline + Acceptor <=> Betaine aldehyde + Reduced acceptor (R01025, EC 1.1.99.1). Catalysed by choline dehydrogenase: betA (JO391_06255).
2) Betaine aldehyde <=> Betaine. Betaine aldehyde + NAD+ + H2O <=> Betaine + NADH + 2 H+ (R02565, EC 1.2.1.8). Catalysed by betaine-aldehyde dehydrogenase: JO391_02845. Alternatively: Betaine aldehyde + NADP+ + H2O <=> Betaine + NADPH + 2 H+ (R02566, EC 1.2.1.8). Catalysed by betaine-aldehyde dehydrogenase: JO391_02845.

## Reaction sequence 42
1) Phosphatidylethanolamine <=> Phosphatidyl-N-methylethanolamine. S-Adenosyl-L-methionine + Phosphatidylethanolamine <=> S-Adenosyl-L-homocysteine + Phosphatidyl-N-methylethanolamine (R02056, EC 2.1.1.17). Catalysed by phosphatidylethanolamine/phosphatidyl-N-methylethanolamine N-methyltransferase: JO391_03580.
2) Phosphatidyl-N-methylethanolamine <=> Phosphatidyl-N-dimethylethanolamine. S-Adenosyl-L-methionine + Phosphatidyl-N-methylethanolamine <=> S-Adenosyl-L-homocysteine + Phosphatidyl-N-dimethylethanolamine (R03424, EC 2.1.1.71). Catalysed by phosphatidylethanolamine/phosphatidyl-N-methylethanolamine N-methyltransferase: JO391_03580.
3) Phosphatidyl-N-dimethylethanolamine <=> Phosphatidylcholine. S-Adenosyl-L-methionine + Phosphatidyl-N-dimethylethanolamine <=> S-Adenosyl-L-homocysteine + Phosphatidylcholine (R01320, EC 2.1.1.71). Catalysed by phosphatidylethanolamine/phosphatidyl-N-methylethanolamine N-methyltransferase: JO391_03580.

## Reaction sequence 43
1) Phosphatidate <=> CDP-diacylglycerol. CTP + Phosphatidate <=> Diphosphate + CDP-diacylglycerol (R01799, EC 2.7.7.41). Catalysed by phosphatidate cytidylyltransferase: JO391_05095, JO391_08400.
2) CDP-diacylglycerol <=> Phosphatidylserine. CDP-diacylglycerol + L-Serine <=> CMP + Phosphatidylserine (R01800, EC 2.7.8.8). Catalysed by CDP-diacylglycerol---serine O-phosphatidyltransferase: pssA (JO391_08685).
3) Phosphatidylserine <=> Phosphatidylethanolamine. Phosphatidylserine <=> Phosphatidylethanolamine + CO2 (R02055, EC 4.1.1.65). Catalysed by phosphatidylserine decarboxylase: JO391_08680.

## Reaction sequence 44
1) Carbamoyl phosphate + L-Ornithine <=> L-Citrulline. Carbamoyl phosphate + L-Ornithine <=> Orthophosphate + L-Citrulline (R01398, EC 2.1.3.3). Catalysed by ornithine carbamoyltransferase: argF (JO391_02550).
2) L-Citrulline + L-Aspartate <=> N-(L-Arginino)succinate. ATP + L-Citrulline + L-Aspartate <=> AMP + Diphosphate + N-(L-Arginino)succinate (R01954, EC 6.3.4.5). Catalysed by argininosuccinate synthase: JO391_15605.
3) N-(L-Arginino)succinate <=> L-Arginine + Fumarate. N-(L-Arginino)succinate <=> Fumarate + L-Arginine (R01086, EC 4.3.2.1). Catalysed by argininosuccinate lyase: argH (JO391_14795).

## Reaction sequence 45
1) D-Fructose 6-phosphate <=> D-Mannose 6-phosphate. D-Mannose 6-phosphate <=> D-Fructose 6-phosphate (R00772, EC 5.3.1.8). Catalysed by mannose-1-phosphate guanylyltransferase / mannose-6-phosphate isomerase: JO391_21190.
2) D-Mannose 6-phosphate <=> D-Mannose 1-phosphate (R01818, EC 5.4.2.8). Catalysed by phosphomannomutase: JO391_04685.
3) D-Mannose 1-phosphate <=> GDP-mannose. GTP + D-Mannose 1-phosphate <=> Diphosphate + GDP-mannose (R00885, EC 2.7.7.13). Catalysed by mannose-1-phosphate guanylyltransferase / mannose-6-phosphate isomerase: JO391_21190.

## Reaction sequence 46
1) L-Serine <=> O-Acetyl-L-serine. L-Serine + Acetyl-CoA <=> O-Acetyl-L-serine + CoA (R00586, EC 2.3.1.30). Catalysed by serine O-acetyltransferase: cysE (JO391_05085), JO391_09720, JO391_12615.
2) O-Acetyl-L-serine + Hydrogen sulfide <=> L-Cysteine. O-Acetyl-L-serine + Hydrogen sulfide <=> L-Cysteine + Acetate (R00897, EC 2.5.1.47). Catalysed by cysteine synthase: JO391_08870.

## Reaction sequence 47
1) L-Arginine <=> L-Ornithine. L-Arginine + H2O <=> L-Ornithine + Urea (R00551, EC 3.5.3.1). Catalysed by arginase: rocF (JO391_06450).
2) L-Ornithine <=> Putrescine. L-Ornithine <=> Putrescine + CO2 (R00670, EC 4.1.1.17). Catalysed by ornithine decarboxylase: JO391_11470.

## Reaction sequence 48
1) L-Glutamate <=> gamma-L-Glutamyl-L-cysteine. ATP + L-Glutamate + L-Cysteine <=> ADP + Orthophosphate + gamma-L-Glutamyl-L-cysteine (R00894, EC 6.3.2.2). Catalysed by glutamate---cysteine ligase: JO391_10395.
2) gamma-L-Glutamyl-L-cysteine <=> Glutathione. ATP + gamma-L-Glutamyl-L-cysteine + Glycine <=> ADP + Orthophosphate + Glutathione (R00497, EC 6.3.2.3). Catalysed by glutathione synthase: gshB (JO391_03255).

## Reaction sequence 49
1) (S)-Malate <=> Pyruvate + CO2. (S)-Malate + NADP+ <=> Pyruvate + CO2 + NADPH + H+ (R00216, EC 1.1.1.40). Catalysed by malate dehydrogenase (oxaloacetate-decarboxylating)(NADP+): JO391_13985, JO391_15880.
2) Pyruvate <=> Phosphoenolpyruvate. ATP + Pyruvate + Orthophosphate <=> AMP + Phosphoenolpyruvate + Diphosphate (R00206, EC 2.7.9.1). Catalysed by pyruvate, orthophosphate dikinase: JO391_11370.

## Reaction sequence 50
1) L-Proline <=> (S)-1-Pyrroline-5-carboxylate. L-Proline + Quinone <=> (S)-1-Pyrroline-5-carboxylate + Hydroquinone (R01253, EC 1.5.5.2). Catalysed by RHH-type transcriptional regulator, proline utilization regulon repressor / proline dehydrogenase / delta 1-pyrroline-5-carboxylate dehydrogenase: putA (JO391_02920).
2) (S)-1-Pyrroline-5-carboxylate <=> L-Glutamate 5-semialdehyde. L-Glutamate 5-semialdehyde <=> (S)-1-Pyrroline-5-carboxylate + H2O (R03314). Non-enzymatic.
3) L-Glutamate 5-semialdehyde <=> L-Glutamate. L-Glutamate 5-semialdehyde + NADP+ + H2O <=> L-Glutamate + NADPH + H+ (R13148, EC 1.2.1.88). Catalysed by RHH-type transcriptional regulator, proline utilization regulon repressor / proline dehydrogenase / delta 1-pyrroline-5-carboxylate dehydrogenase: putA.

## Reaction sequence 51
1) GDP-mannose <=> GDP-4-dehydro-6-deoxy-D-mannose. GDP-mannose <=> GDP-4-dehydro-6-deoxy-D-mannose + H2O (R00888, EC 4.2.1.47). Catalysed by GDPmannose 4,6-dehydratase: gmd (JO391_21270).
2) GDP-4-dehydro-6-deoxy-D-mannose <=> GDP-L-fucose. GDP-L-fucose + NADP+ <=> GDP-4-dehydro-6-deoxy-D-mannose + NADPH + H+ (R05692, EC 1.1.1.271). Catalysed by GDP-L-fucose synthase: JO391_21245.

## Reaction sequence 52
1) UDP-glucose <=> UDP-glucuronate. UDP-glucose + H2O + 2 NAD+ <=> UDP-glucuronate + 2 NADH + 2 H+ (R00286, EC 1.1.1.22). Catalysed by UDPglucose 6-dehydrogenase: JO391_15105.
2) UDP-glucuronate <=> UDP-D-galacturonate (R01385, EC 5.1.3.6). Catalysed by UDP-glucuronate 4-epimerase: JO391_01330.

## Reaction sequence 53 (genes listed for only part of it)
1) Palmitoyl-CoA <=> trans-Hexadec-2-enoyl-CoA. Palmitoyl-CoA + FAD <=> trans-Hexadec-2-enoyl-CoA + FADH2 (R01279, EC 1.3.8.7). Catalysed by acyl-CoA dehydrogenase: JO391_13110, JO391_19395.
2) trans-Hexadec-2-enoyl-CoA <=> (S)-3-Hydroxyhexadecanoyl-CoA. (S)-3-Hydroxyhexadecanoyl-CoA <=> trans-Hexadec-2-enoyl-CoA + H2O (R04738, EC 4.2.1.17). Catalysed by 3-hydroxyacyl-CoA dehydrogenase / enoyl-CoA hydratase / 3-hydroxybutyryl-CoA epimerase: JO391_03070.
3) (S)-3-Hydroxyhexadecanoyl-CoA <=> 3-Oxopalmitoyl-CoA. (S)-3-Hydroxyhexadecanoyl-CoA + NAD+ <=> 3-Oxopalmitoyl-CoA + NADH + H+ (R04737, EC 1.1.1.35). Catalysed by 3-hydroxyacyl-CoA dehydrogenase / enoyl-CoA hydratase / 3-hydroxybutyryl-CoA epimerase: JO391_03070; 3-hydroxyacyl-CoA dehydrogenase: JO391_04080.
4) 3-Oxopalmitoyl-CoA <=> Tetradecanoyl-CoA + Acetyl-CoA. Reaction R03991. No gene is listed for this step.
5) Tetradecanoyl-CoA <=> trans-Tetradec-2-enoyl-CoA. Tetradecanoyl-CoA + FAD <=> trans-Tetradec-2-enoyl-CoA + FADH2 (R03990, EC 1.3.8.7). Catalysed by acyl-CoA dehydrogenase: JO391_13110, JO391_19395.
6) trans-Tetradec-2-enoyl-CoA <=> (S)-3-Hydroxytetradecanoyl-CoA. (S)-3-Hydroxytetradecanoyl-CoA <=> trans-Tetradec-2-enoyl-CoA + H2O (R04740, EC 4.2.1.17). Catalysed by 3-hydroxyacyl-CoA dehydrogenase / enoyl-CoA hydratase / 3-hydroxybutyryl-CoA epimerase: JO391_03070.
7) (S)-3-Hydroxytetradecanoyl-CoA <=> 3-Oxotetradecanoyl-CoA. (S)-3-Hydroxytetradecanoyl-CoA + NAD+ <=> 3-Oxotetradecanoyl-CoA + NADH (R04739, EC 1.1.1.35). Catalysed by 3-hydroxyacyl-CoA dehydrogenase / enoyl-CoA hydratase / 3-hydroxybutyryl-CoA epimerase: JO391_03070; 3-hydroxyacyl-CoA dehydrogenase: JO391_04080.
8) 3-Oxotetradecanoyl-CoA <=> Lauroyl-CoA + Acetyl-CoA. Reaction R03858. No gene is listed for this step.
9) Lauroyl-CoA <=> 2-trans-Dodecenoyl-CoA. Lauroyl-CoA + FAD <=> 2-trans-Dodecenoyl-CoA + FADH2 (R03857, EC 1.3.8.7). Catalysed by acyl-CoA dehydrogenase: JO391_13110, JO391_19395.
10) 2-trans-Dodecenoyl-CoA <=> (S)-3-Hydroxydodecanoyl-CoA. (S)-3-Hydroxydodecanoyl-CoA <=> 2-trans-Dodecenoyl-CoA + H2O (R04170, EC 4.2.1.17). Catalysed by 3-hydroxyacyl-CoA dehydrogenase / enoyl-CoA hydratase / 3-hydroxybutyryl-CoA epimerase: JO391_03070.
11) (S)-3-Hydroxydodecanoyl-CoA <=> 3-Oxododecanoyl-CoA. (S)-3-Hydroxydodecanoyl-CoA + NAD+ <=> 3-Oxododecanoyl-CoA + NADH + H+ (R04741, EC 1.1.1.35). Catalysed by 3-hydroxyacyl-CoA dehydrogenase / enoyl-CoA hydratase / 3-hydroxybutyryl-CoA epimerase: JO391_03070; 3-hydroxyacyl-CoA dehydrogenase: JO391_04080.
12) 3-Oxododecanoyl-CoA <=> Decanoyl-CoA + Acetyl-CoA. Reaction R04742. No gene is listed for this step.
13) Decanoyl-CoA <=> trans-Dec-2-enoyl-CoA. Decanoyl-CoA + FAD <=> trans-Dec-2-enoyl-CoA + FADH2 (R04754, EC 1.3.8.7). Catalysed by acyl-CoA dehydrogenase: JO391_13110, JO391_19395.
14) trans-Dec-2-enoyl-CoA <=> (S)-Hydroxydecanoyl-CoA. (S)-Hydroxydecanoyl-CoA <=> trans-Dec-2-enoyl-CoA + H2O (R04744, EC 4.2.1.17). Catalysed by 3-hydroxyacyl-CoA dehydrogenase / enoyl-CoA hydratase / 3-hydroxybutyryl-CoA epimerase: JO391_03070.
15) (S)-Hydroxydecanoyl-CoA <=> 3-Oxodecanoyl-CoA. (S)-Hydroxydecanoyl-CoA + NAD+ <=> 3-Oxodecanoyl-CoA + NADH + H+ (R04743, EC 1.1.1.35). Catalysed by 3-hydroxyacyl-CoA dehydrogenase: JO391_04080.
16) 3-Oxodecanoyl-CoA <=> Octanoyl-CoA + Acetyl-CoA. Reaction R03778. No gene is listed for this step.
17) Octanoyl-CoA <=> trans-Oct-2-enoyl-CoA. Octanoyl-CoA + FAD <=> trans-Oct-2-enoyl-CoA + FADH2 (R03777, EC 1.3.8.7). Catalysed by acyl-CoA dehydrogenase: JO391_13110, JO391_19395.
18) trans-Oct-2-enoyl-CoA <=> (S)-3-Hydroxyoctanoyl-CoA. (S)-3-Hydroxyoctanoyl-CoA <=> trans-Oct-2-enoyl-CoA + H2O (R04746, EC 4.2.1.17). Catalysed by 3-hydroxyacyl-CoA dehydrogenase / enoyl-CoA hydratase / 3-hydroxybutyryl-CoA epimerase: JO391_03070.
19) (S)-3-Hydroxyoctanoyl-CoA <=> 3-Oxooctanoyl-CoA. (S)-3-Hydroxyoctanoyl-CoA + NAD+ <=> 3-Oxooctanoyl-CoA + NADH + H+ (R04745, EC 1.1.1.35). Catalysed by 3-hydroxyacyl-CoA dehydrogenase / enoyl-CoA hydratase / 3-hydroxybutyryl-CoA epimerase: JO391_03070; 3-hydroxyacyl-CoA dehydrogenase: JO391_04080.
20) 3-Oxooctanoyl-CoA <=> Hexanoyl-CoA + Acetyl-CoA. Reaction R04747. No gene is listed for this step.
21) Hexanoyl-CoA <=> trans-Hex-2-enoyl-CoA. Hexanoyl-CoA + FAD <=> trans-Hex-2-enoyl-CoA + FADH2 (R04751, EC 1.3.8.7). Catalysed by acyl-CoA dehydrogenase: JO391_13110, JO391_19395.
22) trans-Hex-2-enoyl-CoA <=> (S)-Hydroxyhexanoyl-CoA. (S)-Hydroxyhexanoyl-CoA <=> trans-Hex-2-enoyl-CoA + H2O (R04749, EC 4.2.1.17). Catalysed by 3-hydroxyacyl-CoA dehydrogenase / enoyl-CoA hydratase / 3-hydroxybutyryl-CoA epimerase: JO391_03070.
23) (S)-Hydroxyhexanoyl-CoA <=> 3-Oxohexanoyl-CoA. (S)-Hydroxyhexanoyl-CoA + NAD+ <=> 3-Oxohexanoyl-CoA + NADH + H+ (R04748, EC 1.1.1.35). Catalysed by 3-hydroxyacyl-CoA dehydrogenase / enoyl-CoA hydratase / 3-hydroxybutyryl-CoA epimerase: JO391_03070; 3-hydroxyacyl-CoA dehydrogenase: JO391_04080.
24) 3-Oxohexanoyl-CoA <=> Butanoyl-CoA + Acetyl-CoA. Acetyl-CoA + Butanoyl-CoA <=> CoA + 3-Oxohexanoyl-CoA (R01177, EC 2.3.1.9). Catalysed by acetyl-CoA C-acetyltransferase: JO391_03085, JO391_06190, bktB, JO391_14755.
25) Butanoyl-CoA <=> Crotonoyl-CoA. Butanoyl-CoA + FAD <=> FADH2 + Crotonoyl-CoA (R01175, EC 1.3.8.7). Catalysed by acyl-CoA dehydrogenase: JO391_13110, JO391_19395.
26) Crotonoyl-CoA <=> (S)-3-Hydroxybutanoyl-CoA. (S)-3-Hydroxybutanoyl-CoA <=> Crotonoyl-CoA + H2O (R03026, EC 4.2.1.150, 4.2.1.17). Catalysed by short-chain-enoyl-CoA hydratase: JO391_02840, JO391_20150; 3-hydroxyacyl-CoA dehydrogenase / enoyl-CoA hydratase / 3-hydroxybutyryl-CoA epimerase: JO391_03070.
27) (S)-3-Hydroxybutanoyl-CoA <=> Acetoacetyl-CoA. (S)-3-Hydroxybutanoyl-CoA + NAD+ <=> Acetoacetyl-CoA + NADH + H+ (R01975, EC 1.1.1.35). Catalysed by 3-hydroxyacyl-CoA dehydrogenase / enoyl-CoA hydratase / 3-hydroxybutyryl-CoA epimerase: JO391_03070; 3-hydroxyacyl-CoA dehydrogenase: JO391_04080.
28) Acetoacetyl-CoA <=> Acetyl-CoA. Reaction R00238 (JO391_03085, JO391_06190, bktB, JO391_14755), as in step 1 of reaction sequence 2.

## Reaction sequence 54 (genes listed for only part of it)
1) Acetyl-CoA + Oxaloacetate <=> Citrate. Reaction R00351 (gltA), as in step 1 of reaction sequence 12.
2) Citrate <=> Isocitrate. Reaction R01325 (acnA), as in step 2 of reaction sequence 12. Then: Reaction R01900 (acnA), as in step 2 of reaction sequence 12. Alternatively: Reaction R01324 (acnA), as in step 2 of reaction sequence 12.
3) Isocitrate <=> 2-Oxoglutarate. Reaction R01899 (JO391_05615), as in step 3 of reaction sequence 12. Then: Reaction R00268 (JO391_05615), as in step 3 of reaction sequence 12. Alternatively: Reaction R00267 (JO391_05615), as in step 3 of reaction sequence 12.
4) 2-Oxoglutarate + Enzyme N6-(lipoyl)lysine => [Dihydrolipoyllysine-residue succinyltransferase] S-succinyldihydrolipoyllysine. 2-Oxoglutarate + Thiamin diphosphate <=> 3-Carboxy-1-hydroxypropyl-ThPP + CO2 (R00621, EC 1.2.4.2). Catalysed by 2-oxoglutarate dehydrogenase E1 component: JO391_19910. Then: 3-Carboxy-1-hydroxypropyl-ThPP + Enzyme N6-(lipoyl)lysine <=> [Dihydrolipoyllysine-residue succinyltransferase] S-succinyldihydrolipoyllysine + Thiamin diphosphate (R03316, EC 1.2.4.2). Catalysed by 2-oxoglutarate dehydrogenase E1 component: JO391_19910. Alternatively: 2-Oxoglutarate + Enzyme N6-(lipoyl)lysine <=> [Dihydrolipoyllysine-residue succinyltransferase] S-succinyldihydrolipoyllysine + CO2 (R01700, EC 1.2.4.2). Catalysed by 2-oxoglutarate dehydrogenase E1 component: JO391_19910.
5) [Dihydrolipoyllysine-residue succinyltransferase] S-succinyldihydrolipoyllysine => Succinyl-CoA + Enzyme N6-(dihydrolipoyl)lysine. Reaction R02570. No gene is listed for this step.
6) Enzyme N6-(dihydrolipoyl)lysine <=> Enzyme N6-(lipoyl)lysine. Enzyme N6-(dihydrolipoyl)lysine + NAD+ <=> Enzyme N6-(lipoyl)lysine + NADH + H+ (R07618, EC 1.8.1.4). Catalysed by dihydrolipoyl dehydrogenase: lpdA.
7) Succinyl-CoA <=> Succinate. ATP + Succinate + CoA <=> ADP + Orthophosphate + Succinyl-CoA (R00405, EC 6.2.1.5). Catalysed by succinyl-CoA synthetase alpha subunit: sucD (JO391_19920); succinyl-CoA synthetase beta subunit: sucC (JO391_19925).
8) Succinate <=> Fumarate. Quinone + Succinate <=> Hydroquinone + Fumarate (R02164, EC 1.3.5.1). Catalysed by succinate dehydrogenase flavoprotein subunit: JO391_20000; succinate dehydrogenase iron-sulfur subunit: JO391_20010; succinate dehydrogenase cytochrome b subunit: sdhC (JO391_19990); succinate dehydrogenase membrane anchor subunit: JO391_19995.
9) Fumarate <=> (S)-Malate. (S)-Malate <=> Fumarate + H2O (R01082, EC 4.2.1.2). Catalysed by fumarate hydratase, class II: fumC (JO391_03575).
10) (S)-Malate <=> Oxaloacetate. (S)-Malate + NAD+ <=> Oxaloacetate + NADH + H+ (R00342, EC 1.1.1.37). Catalysed by malate dehydrogenase: mdh (JO391_19950).

## Reaction sequence 55 (genes listed for only part of it)
1) Acetyl-CoA <=> Malonyl-CoA. Reaction R00742 (accC, JO391_15495, JO391_14920, JO391_15545, accB), as in step 1 of reaction sequence 31.
2) Malonyl-CoA <=> 3-Oxopropanoate. Reaction R00740. No gene is listed for this step.
3) 3-Oxopropanoate <=> 3-Hydroxypropanoate. Reaction R09289. No gene is listed for this step.
4) 3-Hydroxypropanoate <=> 3-Hydroxypropionyl-CoA. Reaction R09286. No gene is listed for this step.
5) 3-Hydroxypropionyl-CoA <=> Propenoyl-CoA. 3-Hydroxypropionyl-CoA <=> Propenoyl-CoA + H2O (R03045, EC 4.2.1.17). Catalysed by 3-hydroxyacyl-CoA dehydrogenase / enoyl-CoA hydratase / 3-hydroxybutyryl-CoA epimerase: JO391_03070.
6) Propenoyl-CoA <=> Propanoyl-CoA. Propanoyl-CoA + NADP+ <=> Propenoyl-CoA + NADPH + H+ (R00919, EC 1.3.1.-). Catalysed by acrylyl-CoA reductase (NADPH): JO391_19120.
7) Propanoyl-CoA <=> (S)-Methylmalonyl-CoA. Reaction R01859 (JO391_06315, JO391_06290), as in step 12 of reaction sequence 2.
8) (S)-Methylmalonyl-CoA <=> (R)-Methylmalonyl-CoA. Reaction R02765 (mce), as in step 13 of reaction sequence 2.
9) (R)-Methylmalonyl-CoA <=> Succinyl-CoA. Reaction R00833 (scpA), as in step 14 of reaction sequence 2.
10) Succinyl-CoA <=> Succinate. Reaction R00406. No gene is listed for this step.
11) Succinate <=> Fumarate. Reaction R02164 (JO391_20000, JO391_20010, sdhC, JO391_19995), as in step 8 of reaction sequence 54.
12) Fumarate <=> (S)-Malate. Reaction R01082 (fumC), as in step 9 of reaction sequence 54.
13) (S)-Malate <=> L-Malyl-CoA. Reaction R00406. No gene is listed for this step.
14) L-Malyl-CoA <=> Acetyl-CoA + Glyoxylate. Reaction R00473 (JO391_00315, JO391_12675), as in step 10 of reaction sequence 2.
15) From the product of step 6: Propanoyl-CoA <=> L-erythro-3-Methylmalyl-CoA. Reaction R00934 (JO391_00315, JO391_12675), as in step 9 of reaction sequence 2.
16) L-erythro-3-Methylmalyl-CoA <=> 2-Methylfumaryl-CoA. Reaction R05076 (JO391_19980), as in step 8 of reaction sequence 2.
17) 2-Methylfumaryl-CoA <=> 3-Methylfumaryl-CoA. Reaction R09283. No gene is listed for this step.
18) 3-Methylfumaryl-CoA <=> (3S)-Citramalyl-CoA. Reaction R09282. No gene is listed for this step.
19) (3S)-Citramalyl-CoA <=> Acetyl-CoA + Pyruvate (R00237, EC 4.1.3.25). Catalysed by malyl-CoA/(S)-citramalyl-CoA lyase: JO391_00315, JO391_12675.

## Reaction sequence 56 (genes listed for only part of it)
1) CO2 + D-Ribulose 1,5-bisphosphate <=> 3-Phospho-D-glycerate. Reaction R00024. No gene is listed for this step.
2) 3-Phospho-D-glycerate <=> 3-Phospho-D-glyceroyl phosphate. Reaction R01512 (JO391_05130), as in step 7 of reaction sequence 7.
3) 3-Phospho-D-glyceroyl phosphate <=> D-Glyceraldehyde 3-phosphate. Reaction R01061 (gap, JO391_09165), as in step 6 of reaction sequence 7.
4) D-Glyceraldehyde 3-phosphate <=> Glycerone phosphate. Reaction R01015 (JO391_08490), as in step 5 of reaction sequence 7.
5) D-Glyceraldehyde 3-phosphate + Glycerone phosphate <=> D-Fructose 1,6-bisphosphate. Reaction R01068 (JO391_05125), as in step 4 of reaction sequence 7.
6) D-Fructose 1,6-bisphosphate <=> D-Fructose 6-phosphate. Reaction R00762 (glpX), as in step 8 of reaction sequence 10.
7) D-Fructose 6-phosphate + D-Glyceraldehyde 3-phosphate <=> D-Erythrose 4-phosphate + D-Xylulose 5-phosphate. Reaction R01067 (tkt, JO391_10760, JO391_10765), as in step 8 of reaction sequence 3.
8) D-Erythrose 4-phosphate + Glycerone phosphate <=> Sedoheptulose 1,7-bisphosphate. Sedoheptulose 1,7-bisphosphate <=> Glycerone phosphate + D-Erythrose 4-phosphate (R01829, EC 4.1.2.13). Catalysed by fructose-bisphosphate aldolase, class I: JO391_05125.
9) From the product of step 7: D-Erythrose 4-phosphate + D-Fructose 6-phosphate <=> Sedoheptulose 7-phosphate + D-Glyceraldehyde 3-phosphate. Reaction R08575 (fsa), as in step 7 of reaction sequence 3.
10) From the product of step 8: Sedoheptulose 1,7-bisphosphate <=> Sedoheptulose 7-phosphate. Sedoheptulose 1,7-bisphosphate + H2O <=> Sedoheptulose 7-phosphate + Orthophosphate (R01845, EC 3.1.3.11, 3.1.3.37). Catalysed by fructose-1,6-bisphosphatase II / sedoheptulose-1,7-bisphosphatase: glpX.
11) Sedoheptulose 7-phosphate + D-Glyceraldehyde 3-phosphate <=> D-Ribose 5-phosphate + D-Xylulose 5-phosphate. Reaction R01641 (tkt, JO391_10760, JO391_10765), as in step 6 of reaction sequence 3.
12) D-Ribose 5-phosphate <=> D-Ribulose 5-phosphate. Reaction R01056 (rpiA, rpiB), as in step 5 of reaction sequence 3.
13) From the product of step 11: D-Xylulose 5-phosphate <=> D-Ribulose 5-phosphate. Reaction R01529 (JO391_01515), as in step 4 of reaction sequence 3.
14) D-Ribulose 5-phosphate <=> D-Ribulose 1,5-bisphosphate. Reaction R01523. No gene is listed for this step.

## Reaction sequence 57 (genes listed for only part of it)
1) L-Glutamate <=> L-Glutamyl-tRNA(Glu). tRNA(Glu) + L-Glutamate + ATP <=> L-Glutamyl-tRNA(Glu) + Diphosphate + AMP (R05578, EC 6.1.1.17). Catalysed by glutamyl-tRNA synthetase: JO391_01490, JO391_11450.
2) L-Glutamyl-tRNA(Glu) <=> (S)-4-Amino-5-oxopentanoate. Reaction R04109. No gene is listed for this step.
3) (S)-4-Amino-5-oxopentanoate <=> 5-Aminolevulinate. 5-Aminolevulinate <=> (S)-4-Amino-5-oxopentanoate (R02272, EC 5.4.3.8). Catalysed by glutamate-1-semialdehyde 2,1-aminomutase: JO391_03390, JO391_08040.
4) 5-Aminolevulinate <=> Porphobilinogen. 2 5-Aminolevulinate <=> Porphobilinogen + 2 H2O (R00036, EC 4.2.1.24). Catalysed by porphobilinogen synthase: hemB (JO391_06100).
5) Porphobilinogen <=> Hydroxymethylbilane. 4 Porphobilinogen + H2O <=> Hydroxymethylbilane + 4 Ammonia (R00084, EC 2.5.1.61). Catalysed by hydroxymethylbilane synthase: hemC (JO391_11230).
6) Hydroxymethylbilane <=> Uroporphyrinogen III. Hydroxymethylbilane <=> Uroporphyrinogen III + H2O (R03165, EC 4.2.1.75). Catalysed by uroporphyrinogen-III synthase: JO391_19590.
7) Uroporphyrinogen III <=> Coproporphyrinogen III. Uroporphyrinogen III <=> Coproporphyrinogen III + 4 CO2 (R03197, EC 4.1.1.37). Catalysed by uroporphyrinogen decarboxylase: JO391_11235.
8) Coproporphyrinogen III <=> Protoporphyrinogen IX. Coproporphyrinogen III + Oxygen <=> Protoporphyrinogen IX + 2 CO2 + 2 H2O (R03220, EC 1.3.3.3). Catalysed by coproporphyrinogen III oxidase: hemF (JO391_02210). Alternatively: Coproporphyrinogen III + 2 S-Adenosyl-L-methionine <=> Protoporphyrinogen IX + 2 CO2 + 2 L-Methionine + 2 5'-Deoxyadenosine (R06895, EC 1.3.98.3). Catalysed by oxygen-independent coproporphyrinogen III oxidase: hemN (JO391_10170).
9) Protoporphyrinogen IX <=> Protoporphyrin. Protoporphyrinogen IX + 3 Acceptor <=> Protoporphyrin + 3 Reduced acceptor (R12605, EC 1.3.99.-). Catalysed by protoporphyrinogen IX oxidase: JO391_17050.
10) Protoporphyrin <=> Heme. Protoporphyrin + Fe2+ <=> Heme + 2 H+ (R00310, EC 4.98.1.1). Catalysed by protoporphyrin/coproporphyrin ferrochelatase: JO391_15700.

## Reaction sequence 58 (genes listed for only part of it)
1) Acetyl-CoA <=> Pyruvate. Reaction R01196 or R10866. No gene is listed for this step.
2) Pyruvate <=> Phosphoenolpyruvate. ATP + Pyruvate + H2O <=> AMP + Phosphoenolpyruvate + Orthophosphate (R00199, EC 2.7.9.2). Catalysed by pyruvate, water dikinase: JO391_15225, JO391_15230. Alternatively: Reaction R00206 (JO391_11370), as in step 2 of reaction sequence 49.
3) Phosphoenolpyruvate <=> Oxaloacetate. Reaction R00345. No gene is listed for this step.
- Alternative to steps 2-3: Pyruvate <=> Oxaloacetate. ATP + Pyruvate + HCO3- <=> ADP + Orthophosphate + Oxaloacetate (R00344, EC 6.4.1.1). Catalysed by pyruvate carboxylase: JO391_02300.
4) Oxaloacetate <=> (S)-Malate. Reaction R00342 (mdh), as in step 10 of reaction sequence 54.
5) (S)-Malate <=> Fumarate. Reaction R01082 (fumC), as in step 9 of reaction sequence 54.
6) Fumarate <=> Succinate. Reaction R02164 (JO391_20000, JO391_20010, sdhC, JO391_19995), as in step 8 of reaction sequence 54.
7) Succinate <=> Succinyl-CoA. Reaction R00405 (sucD, sucC), as in step 7 of reaction sequence 54.
8) Succinyl-CoA <=> 2-Oxoglutarate. Reaction R01197. No gene is listed for this step.
9) 2-Oxoglutarate <=> Isocitrate. Reaction R00267 (JO391_05615), as in step 3 of reaction sequence 12.
10) Isocitrate <=> cis-Aconitate. Reaction R01900 (acnA), as in step 2 of reaction sequence 12.
11) cis-Aconitate <=> Citrate. Reaction R01325 (acnA), as in step 2 of reaction sequence 12.
12) Citrate <=> (3S)-Citryl-CoA. Reaction R01322. No gene is listed for this step.
13) (3S)-Citryl-CoA <=> Oxaloacetate + Acetyl-CoA. Reaction R00354. No gene is listed for this step.

## Reaction sequence 59 (genes listed for only part of it)
1) Uroporphyrinogen III <=> Precorrin 2. Reaction R03194 (cobA), as in step 1 of reaction sequence 6.
2) Precorrin 2 <=> Sirohydrochlorin. Reaction R03947. No gene is listed for this step.
3) Sirohydrochlorin <=> Cobalt-sirohydrochlorin. Reaction R05807. No gene is listed for this step.
4) Cobalt-sirohydrochlorin <=> Cobalt-factor III. Cobalt-sirohydrochlorin + S-Adenosyl-L-methionine <=> Cobalt-factor III + S-Adenosyl-L-homocysteine (R05808, EC 2.1.1.151). Catalysed by precorrin-2/cobalt-factor-2 C20-methyltransferase: JO391_08165.
5) Cobalt-factor III <=> Cobalt-precorrin 4. S-Adenosyl-L-methionine + Cobalt-factor III + Reduced acceptor <=> S-Adenosyl-L-homocysteine + Cobalt-precorrin 4 + Acceptor (R11580, EC 2.1.1.272). Catalysed by precorrin-3B C17-methyltransferase / cobalt-factor III methyltransferase: cobJ.
6) Cobalt-precorrin 4 <=> Cobalt-precorrin 5A. Cobalt-precorrin 4 + S-Adenosyl-L-methionine <=> Cobalt-precorrin 5A + S-Adenosyl-L-homocysteine (R05810, EC 2.1.1.271). Catalysed by precorrin-4/cobalt-precorrin-4 C11-methyltransferase: cobM.
7) Cobalt-precorrin 5A <=> Cobalt-precorrin 5B. Cobalt-precorrin 5A + H2O <=> Cobalt-precorrin 5B + Acetaldehyde (R07772, EC 3.7.1.12). Catalysed by cobalt-precorrin 5A hydrolase: JO391_08185.
8) Cobalt-precorrin 5B <=> Cobalt-precorrin 6. Reaction R07773. No gene is listed for this step.
9) Cobalt-precorrin 6 <=> Cobalt-dihydro-precorrin 6. Cobalt-precorrin 6 + NADH + H+ <=> Cobalt-dihydro-precorrin 6 + NAD+ (R05812, EC 1.3.1.106). Catalysed by precorrin-6A/cobalt-precorrin-6A reductase: JO391_08175.
10) Cobalt-dihydro-precorrin 6 <=> Cobalt-precorrin 7. Cobalt-dihydro-precorrin 6 + S-Adenosyl-L-methionine <=> Cobalt-precorrin 7 + S-Adenosyl-L-homocysteine + CO2 (R07774, EC 2.1.1.196). Catalysed by precorrin-6B C5,15-methyltransferase / cobalt-precorrin-6B C5,C15-methyltransferase: cbiT.
11) Cobalt-precorrin 7 <=> Cobalt-precorrin 8. Cobalt-precorrin 7 + S-Adenosyl-L-methionine <=> Cobalt-precorrin 8 + S-Adenosyl-L-homocysteine (R07775, EC 2.1.1.289). Catalysed by precorrin-6B C5,15-methyltransferase / cobalt-precorrin-6B C5,C15-methyltransferase: cbiT.
12) Cobalt-precorrin 8 <=> Cobyrinate (R05814, EC 5.4.99.60). Catalysed by precorrin-8X/cobalt-precorrin-8 methylmutase: JO391_08160.
13) Cobyrinate <=> Cob(II)yrinate a,c diamide. Cobyrinate + 2 L-Glutamine + 2 ATP + 2 H2O <=> Cob(II)yrinate a,c diamide + 2 L-Glutamate + 2 ADP + 2 Orthophosphate (R05815, EC 6.3.5.11). Catalysed by cobyrinic acid a,c-diamide synthase: JO391_08195.

## Reaction sequence 60 (genes listed for only part of it)
1) GTP <=> Formamidopyrimidine nucleoside triphosphate. GTP + H2O <=> Formamidopyrimidine nucleoside triphosphate (R00428, EC 3.5.4.16). Catalysed by GTP cyclohydrolase IB: JO391_11410.
2) Formamidopyrimidine nucleoside triphosphate <=> 2,5-Diaminopyrimidine nucleoside triphosphate. Formamidopyrimidine nucleoside triphosphate + H2O <=> 2,5-Diaminopyrimidine nucleoside triphosphate + Formate (R05046, EC 3.5.4.16). Catalysed by GTP cyclohydrolase IB: JO391_11410.
3) 2,5-Diaminopyrimidine nucleoside triphosphate <=> 2,5-Diamino-6-(5'-triphosphoryl-3',4'-trihydroxy-2'-oxopentyl)-amino-4-oxopyrimidine (R05048, EC 3.5.4.16). Catalysed by GTP cyclohydrolase IB: JO391_11410.
4) 2,5-Diamino-6-(5'-triphosphoryl-3',4'-trihydroxy-2'-oxopentyl)-amino-4-oxopyrimidine <=> 7,8-Dihydroneopterin 3'-triphosphate. 7,8-Dihydroneopterin 3'-triphosphate + H2O <=> 2,5-Diamino-6-(5'-triphosphoryl-3',4'-trihydroxy-2'-oxopentyl)-amino-4-oxopyrimidine (R04639, EC 3.5.4.16). Catalysed by GTP cyclohydrolase IB: JO391_11410.
5) 7,8-Dihydroneopterin 3'-triphosphate <=> Dihydroneopterin phosphate. Reaction R04638. No gene is listed for this step.
6) Dihydroneopterin phosphate <=> 7,8-Dihydroneopterin. Reaction R04621. No gene is listed for this step.
7) 7,8-Dihydroneopterin <=> 6-(Hydroxymethyl)-7,8-dihydropterin. 7,8-Dihydroneopterin <=> Glycolaldehyde + 6-(Hydroxymethyl)-7,8-dihydropterin (R03504, EC 4.1.2.25). Catalysed by 7,8-dihydroneopterin aldolase/epimerase/oxygenase: JO391_11365.
8) 6-(Hydroxymethyl)-7,8-dihydropterin <=> 6-Hydroxymethyl-7,8-dihydropterin diphosphate. ATP + 6-(Hydroxymethyl)-7,8-dihydropterin <=> AMP + 6-Hydroxymethyl-7,8-dihydropterin diphosphate (R03503, EC 2.7.6.3). Catalysed by 2-amino-4-hydroxy-6-hydroxymethyldihydropteridine diphosphokinase: folK (JO391_18720).
9) From the product of step 7: 6-(Hydroxymethyl)-7,8-dihydropterin <=> Dihydropteroate. 6-(Hydroxymethyl)-7,8-dihydropterin + 4-Aminobenzoate <=> Dihydropteroate + H2O (R03066, EC 2.5.1.15). Catalysed by dihydropteroate synthase: folP (JO391_11360).
10) From the product of step 8: 6-Hydroxymethyl-7,8-dihydropterin diphosphate <=> Dihydropteroate. 6-Hydroxymethyl-7,8-dihydropterin diphosphate + 4-Aminobenzoate <=> Diphosphate + Dihydropteroate (R03067, EC 2.5.1.15). Catalysed by dihydropteroate synthase: folP.
11) Dihydropteroate <=> Dihydrofolate. ATP + Dihydropteroate + L-Glutamate <=> ADP + Orthophosphate + Dihydrofolate (R02237, EC 6.3.2.12, 6.3.2.17). Catalysed by dihydrofolate synthase / folylpolyglutamate synthase: JO391_15550.
12) Dihydrofolate <=> Tetrahydrofolate. Reaction R00936 or R00939. No gene is listed for this step.

## Reaction sequence 61
1) 5-Phospho-alpha-D-ribose 1-diphosphate <=> 1-(5-Phospho-D-ribosyl)-ATP. 1-(5-Phospho-D-ribosyl)-ATP + Diphosphate <=> ATP + 5-Phospho-alpha-D-ribose 1-diphosphate (R01071, EC 2.4.2.17). Catalysed by ATP phosphoribosyltransferase: JO391_02785; ATP phosphoribosyltransferase regulatory subunit: JO391_02780.
2) 1-(5-Phospho-D-ribosyl)-ATP <=> Phosphoribosyl-AMP. 1-(5-Phospho-D-ribosyl)-ATP + H2O <=> Phosphoribosyl-AMP + Diphosphate (R04035, EC 3.6.1.31). Catalysed by phosphoribosyl-ATP pyrophosphohydrolase: JO391_11065.
3) Phosphoribosyl-AMP <=> 5-(5-Phospho-D-ribosylaminoformimino)-1-(5-phosphoribosyl)-imidazole-4-carboxamide. Phosphoribosyl-AMP + H2O <=> 5-(5-Phospho-D-ribosylaminoformimino)-1-(5-phosphoribosyl)-imidazole-4-carboxamide (R04037, EC 3.5.4.19). Catalysed by phosphoribosyl-AMP cyclohydrolase: hisI (JO391_06410), hisI (JO391_12260).
4) 5-(5-Phospho-D-ribosylaminoformimino)-1-(5-phosphoribosyl)-imidazole-4-carboxamide <=> N-(5'-Phospho-D-1'-ribulosylformimino)-5-amino-1-(5''-phospho-D-ribosyl)-4-imidazolecarboxamide (R04640, EC 5.3.1.16). Catalysed by phosphoribosylformimino-5-aminoimidazole carboxamide ribotide isomerase: hisA (JO391_11050).
5) N-(5'-Phospho-D-1'-ribulosylformimino)-5-amino-1-(5''-phospho-D-ribosyl)-4-imidazolecarboxamide <=> D-erythro-1-(Imidazol-4-yl)glycerol 3-phosphate. N-(5'-Phospho-D-1'-ribulosylformimino)-5-amino-1-(5''-phospho-D-ribosyl)-4-imidazolecarboxamide + L-Glutamine <=> D-erythro-1-(Imidazol-4-yl)glycerol 3-phosphate + 1-(5'-Phosphoribosyl)-5-amino-4-imidazolecarboxamide + L-Glutamate (R04558, EC 4.3.2.10). Catalysed by imidazole glycerol-phosphate synthase subunit HisF: hisF (JO391_11060); imidazole glycerol-phosphate synthase subunit HisH: hisH (JO391_11035).
6) D-erythro-1-(Imidazol-4-yl)glycerol 3-phosphate <=> 3-(Imidazol-4-yl)-2-oxopropyl phosphate. D-erythro-1-(Imidazol-4-yl)glycerol 3-phosphate <=> 3-(Imidazol-4-yl)-2-oxopropyl phosphate + H2O (R03457, EC 4.2.1.19). Catalysed by imidazoleglycerol-phosphate dehydratase: hisB (JO391_11030).

Name of this pathway: Metabolic pathways - Neotabrizicola shimadae
KEGG pathway nsm01100
